One subsystem of Pf_fromGenome_PpBiomass_gapfilled_ATPM_v6 (auz107/DS_Lab), a genome-scale metabolic model of an organism or community that the file does not name: 4 reactions and 5 genes.
The model file names no subsystems; reactions are grouped by the subsystem or pathway that their identifiers have in BiGG, VMH, KEGG or MetaCyc, so a group may be only a fragment of its pathway.

1. ammonium-hydroxide:NADP+ oxidoreductase, EC 1.6.6.-, 1.7.1.15, 1.7.1.4
   Nitrite + 3 NADH + 5 H+ => NH3 + 2 H2O + 3 NAD  (cytosol_0)
   Genes: kb|g.392.peg.2320 and kb|g.392.peg.2191 and kb|g.392.peg.2932

2. Carbonic acid hydro-lyase, EC 4.2.1.1
   H+ + H2CO3 <=> CO2 + H2O  (cytosol_0)
   Genes: kb|g.392.peg.6013 or kb|g.392.peg.2779

3. ammonium-hydroxide:NAD(P)+ oxidoreductase, EC 1.7.1.4
   Nitrite + 5 H+ + 3 NADPH => 3 NADP + NH3 + 2 H2O  (cytosol_0)
   Genes: kb|g.392.peg.2191 or kb|g.392.peg.2932

4. carbamate hydro-lyase, EC 3.5.1.110, 4.2.1.104
   Carbamate + 2 H+ <=> NH3 + CO2  (cytosol_0)
   Genes: unknown gene

Subsystem: Nitrogen metabolism